A KEGG organism pathway
Organism: Staphylococcus warneri (Prokaryotes > Bacteria > Bacilli > Staphylococcus) (part 1 of 2)
Genes are placed on KEGG's reference pathway by orthology. The organism may not use every step.

[Reaction sequence 1]
(1) Pyruvate <=> (S)-2-Acetolactate. (S)-2-Acetolactate + CO2 <=> 2 Pyruvate (R00226, EC 2.2.1.6). Catalysed by acetolactate synthase I/II/III large subunit: A284_01505, A284_04170; acetolactate synthase I/III small subunit: A284_04165.
(2) (S)-2-Acetolactate <=> 3-Hydroxy-3-methyl-2-oxobutanoic acid (R05071, EC 1.1.1.86). Catalysed by ketol-acid reductoisomerase: A284_04160.
(3) 3-Hydroxy-3-methyl-2-oxobutanoic acid <=> (R)-2,3-Dihydroxy-3-methylbutanoate. (R)-2,3-Dihydroxy-3-methylbutanoate + NADP+ <=> 3-Hydroxy-3-methyl-2-oxobutanoic acid + NADPH + H+ (R04440, EC 1.1.1.86). Catalysed by ketol-acid reductoisomerase: A284_04160.
- Alternative to steps 2-3: (S)-2-Acetolactate => (R)-2,3-Dihydroxy-3-methylbutanoate. (R)-2,3-Dihydroxy-3-methylbutanoate + NADP+ <=> (S)-2-Acetolactate + NADPH + H+ (R04439, EC 1.1.1.86). Catalysed by ketol-acid reductoisomerase: A284_04160.
(4) (R)-2,3-Dihydroxy-3-methylbutanoate <=> 3-Methyl-2-oxobutanoic acid. (R)-2,3-Dihydroxy-3-methylbutanoate <=> 3-Methyl-2-oxobutanoic acid + H2O (R04441, EC 4.2.1.9). Catalysed by dihydroxy-acid dehydratase: A284_04175.
(5) 3-Methyl-2-oxobutanoic acid <=> L-Valine. L-Valine + 2-Oxoglutarate <=> 3-Methyl-2-oxobutanoic acid + L-Glutamate (R01214, EC 2.6.1.42). Catalysed by branched-chain amino acid aminotransferase: A284_10530.
(6) New starting compound: 2-Oxobutanoate <=> (S)-2-Aceto-2-hydroxybutanoate. Pyruvate + 2-Oxobutanoate <=> (S)-2-Aceto-2-hydroxybutanoate + CO2 (R08648, EC 2.2.1.6). Catalysed by acetolactate synthase I/II/III large subunit: A284_01505, A284_04170; acetolactate synthase I/III small subunit: A284_04165.
(7) (S)-2-Aceto-2-hydroxybutanoate <=> (R)-3-Hydroxy-3-methyl-2-oxopentanoate (R05069, EC 1.1.1.86). Catalysed by ketol-acid reductoisomerase: A284_04160.
(8) (R)-3-Hydroxy-3-methyl-2-oxopentanoate <=> (R)-2,3-Dihydroxy-3-methylpentanoate. (R)-2,3-Dihydroxy-3-methylpentanoate + NADP+ <=> (R)-3-Hydroxy-3-methyl-2-oxopentanoate + NADPH + H+ (R05068, EC 1.1.1.86). Catalysed by ketol-acid reductoisomerase: A284_04160.
(9) (R)-2,3-Dihydroxy-3-methylpentanoate <=> (S)-3-Methyl-2-oxopentanoic acid. (R)-2,3-Dihydroxy-3-methylpentanoate <=> (S)-3-Methyl-2-oxopentanoic acid + H2O (R05070, EC 4.2.1.9). Catalysed by dihydroxy-acid dehydratase: A284_04175.
(10) (S)-3-Methyl-2-oxopentanoic acid <=> L-Isoleucine. L-Isoleucine + 2-Oxoglutarate <=> (S)-3-Methyl-2-oxopentanoic acid + L-Glutamate (R02199, EC 2.6.1.42). Catalysed by branched-chain amino acid aminotransferase: A284_10530.

[Reaction sequence 2]
(1) GTP <=> 2,5-Diamino-6-(5-phospho-D-ribosylamino)pyrimidin-4(3H)-one. GTP + 4 H2O <=> Formate + 2,5-Diamino-6-(5-phospho-D-ribosylamino)pyrimidin-4(3H)-one + 2 Orthophosphate (R00425, EC 3.5.4.25). Catalysed by 3,4-dihydroxy 2-butanone 4-phosphate synthase / GTP cyclohydrolase II: A284_04945.
(2) 2,5-Diamino-6-(5-phospho-D-ribosylamino)pyrimidin-4(3H)-one <=> 5-Amino-6-(5'-phosphoribosylamino)uracil. 2,5-Diamino-6-(5-phospho-D-ribosylamino)pyrimidin-4(3H)-one + H2O <=> 5-Amino-6-(5'-phosphoribosylamino)uracil + Ammonia (R03459, EC 3.5.4.26). Catalysed by diaminohydroxyphosphoribosylaminopyrimidine deaminase / 5-amino-6-(5-phosphoribosylamino)uracil reductase: A284_04935.
(3) 5-Amino-6-(5'-phosphoribosylamino)uracil <=> 5-Amino-6-(5'-phospho-D-ribitylamino)uracil. 5-Amino-6-(5'-phospho-D-ribitylamino)uracil + NADP+ <=> 5-Amino-6-(5'-phosphoribosylamino)uracil + NADPH + H+ (R03458, EC 1.1.1.193). Catalysed by diaminohydroxyphosphoribosylaminopyrimidine deaminase / 5-amino-6-(5-phosphoribosylamino)uracil reductase: A284_04935.
(4) 5-Amino-6-(5'-phospho-D-ribitylamino)uracil <=> 5-Amino-6-(1-D-ribitylamino)uracil. 5-Amino-6-(5'-phospho-D-ribitylamino)uracil + H2O <=> 5-Amino-6-(1-D-ribitylamino)uracil + Orthophosphate (R07280, EC 3.1.3.104). Catalysed by 5-amino-6-(5-phospho-D-ribitylamino)uracil phosphatase: A284_08860.
(5) New starting compound: D-Ribulose 5-phosphate <=> L-3,4-Dihydroxybutan-2-one 4-phosphate. D-Ribulose 5-phosphate <=> L-3,4-Dihydroxybutan-2-one 4-phosphate + Formate (R07281, EC 4.1.99.12). Catalysed by 3,4-dihydroxy 2-butanone 4-phosphate synthase / GTP cyclohydrolase II: A284_04945.
(6) 5-Amino-6-(1-D-ribitylamino)uracil + L-3,4-Dihydroxybutan-2-one 4-phosphate <=> 6,7-Dimethyl-8-(D-ribityl)lumazine. 5-Amino-6-(1-D-ribitylamino)uracil + L-3,4-Dihydroxybutan-2-one 4-phosphate <=> 6,7-Dimethyl-8-(D-ribityl)lumazine + 2 H2O + Orthophosphate (R04457, EC 2.5.1.78). Catalysed by 6,7-dimethyl-8-ribityllumazine synthase: ribH (A284_04950).
(7) 6,7-Dimethyl-8-(D-ribityl)lumazine <=> Riboflavin. 2 6,7-Dimethyl-8-(D-ribityl)lumazine <=> Riboflavin + 5-Amino-6-(1-D-ribitylamino)uracil (R00066, EC 2.5.1.9). Catalysed by riboflavin synthase: A284_04940.
(8) Riboflavin <=> FMN. ATP + Riboflavin <=> ADP + FMN (R00549, EC 2.7.1.26). Catalysed by riboflavin kinase / FMN adenylyltransferase: A284_07260.
(9) FMN <=> FAD. ATP + FMN <=> Diphosphate + FAD (R00161, EC 2.7.7.2). Catalysed by riboflavin kinase / FMN adenylyltransferase: A284_07260.

[Reaction sequence 3]
(1) Chorismate <=> Isochorismate (R01717, EC 5.4.4.2). Catalysed by menaquinone-specific isochorismate synthase: A284_08605.
(2) Isochorismate <=> 2-Succinyl-5-enolpyruvyl-6-hydroxy-3-cyclohexene-1-carboxylate. Isochorismate + 2-Oxoglutarate <=> 2-Succinyl-5-enolpyruvyl-6-hydroxy-3-cyclohexene-1-carboxylate + CO2 (R08165, EC 2.2.1.9). Catalysed by 2-succinyl-5-enolpyruvyl-6-hydroxy-3-cyclohexene-1-carboxylate synthase: A284_08600.
(3) 2-Succinyl-5-enolpyruvyl-6-hydroxy-3-cyclohexene-1-carboxylate <=> (1R,6R)-6-Hydroxy-2-succinylcyclohexa-2,4-diene-1-carboxylate. 2-Succinyl-5-enolpyruvyl-6-hydroxy-3-cyclohexene-1-carboxylate <=> (1R,6R)-6-Hydroxy-2-succinylcyclohexa-2,4-diene-1-carboxylate + Pyruvate (R08166, EC 4.2.99.20). Catalysed by 2-succinyl-6-hydroxy-2,4-cyclohexadiene-1-carboxylate synthase: A284_08595.
(4) (1R,6R)-6-Hydroxy-2-succinylcyclohexa-2,4-diene-1-carboxylate <=> 2-Succinylbenzoate. 2-Succinylbenzoate + H2O <=> (1R,6R)-6-Hydroxy-2-succinylcyclohexa-2,4-diene-1-carboxylate (R04031, EC 4.2.1.113). Catalysed by o-succinylbenzoate synthase: A284_04850.
(5) 2-Succinylbenzoate <=> 2-Succinylbenzoyl-CoA. ATP + 2-Succinylbenzoate + CoA <=> AMP + Diphosphate + 2-Succinylbenzoyl-CoA (R04030, EC 6.2.1.26). Catalysed by o-succinylbenzoate---CoA ligase: A284_04845.
(6) 2-Succinylbenzoyl-CoA <=> 1,4-Dihydroxy-2-naphthoyl-CoA. 2-Succinylbenzoyl-CoA <=> 1,4-Dihydroxy-2-naphthoyl-CoA + H2O (R07263, EC 4.1.3.36). Catalysed by naphthoate synthase: A284_08590.
(7) 1,4-Dihydroxy-2-naphthoyl-CoA <=> 1,4-Dihydroxy-2-naphthoate. 1,4-Dihydroxy-2-naphthoyl-CoA + H2O <=> 1,4-Dihydroxy-2-naphthoate + CoA (R07262, EC 3.1.2.28). Catalysed by 1,4-dihydroxy-2-naphthoyl-CoA hydrolase: A284_09010.
(8) 1,4-Dihydroxy-2-naphthoate + all-trans-Polyprenyl diphosphate <=> Demethylmenaquinol. all-trans-Polyprenyl diphosphate + 1,4-Dihydroxy-2-naphthoate <=> Demethylmenaquinol + Diphosphate + CO2 (R10757, EC 2.5.1.74). Catalysed by 1,4-dihydroxy-2-naphthoate polyprenyltransferase: A284_08610.
(9) Demethylmenaquinol <=> Menaquinol. Demethylmenaquinol + S-Adenosyl-L-methionine <=> Menaquinol + S-Adenosyl-L-homocysteine (R09736, EC 2.1.1.163). Catalysed by demethylmenaquinone methyltransferase / 2-methoxy-6-polyprenyl-1,4-benzoquinol methylase: ubiE (A284_06325).

[Reaction sequence 4]
(1) Phosphoenolpyruvate + D-Erythrose 4-phosphate <=> 2-Dehydro-3-deoxy-D-arabino-heptonate 7-phosphate. Phosphoenolpyruvate + D-Erythrose 4-phosphate + H2O <=> 2-Dehydro-3-deoxy-D-arabino-heptonate 7-phosphate + Orthophosphate (R01826, EC 2.5.1.54). Catalysed by 3-deoxy-7-phosphoheptulonate synthase / chorismate mutase: A284_05095.
(2) 2-Dehydro-3-deoxy-D-arabino-heptonate 7-phosphate <=> 3-Dehydroquinate. 2-Dehydro-3-deoxy-D-arabino-heptonate 7-phosphate <=> 3-Dehydroquinate + Orthophosphate (R03083, EC 4.2.3.4). Catalysed by 3-dehydroquinate synthase: aroB (A284_06345).
(3) 3-Dehydroquinate <=> 3-Dehydroshikimate. 3-Dehydroquinate <=> 3-Dehydroshikimate + H2O (R03084, EC 4.2.1.10). Catalysed by 3-dehydroquinate dehydratase I: A284_09230.
(4) 3-Dehydroshikimate <=> Shikimate. Shikimate + NADP+ <=> 3-Dehydroshikimate + NADPH + H+ (R02413, EC 1.1.1.25). Catalysed by shikimate dehydrogenase: A284_05740.
(5) Shikimate <=> Shikimate 3-phosphate. ATP + Shikimate <=> ADP + Shikimate 3-phosphate (R02412, EC 2.7.1.71). Catalysed by shikimate kinase: A284_06025.
(6) Shikimate 3-phosphate <=> 5-O-(1-Carboxyvinyl)-3-phosphoshikimate. Phosphoenolpyruvate + Shikimate 3-phosphate <=> Orthophosphate + 5-O-(1-Carboxyvinyl)-3-phosphoshikimate (R03460, EC 2.5.1.19). Catalysed by 3-phosphoshikimate 1-carboxyvinyltransferase: A284_06350.
(7) 5-O-(1-Carboxyvinyl)-3-phosphoshikimate <=> Chorismate. 5-O-(1-Carboxyvinyl)-3-phosphoshikimate <=> Chorismate + Orthophosphate (R01714, EC 4.2.3.5). Catalysed by chorismate synthase: A284_06340.

[Reaction sequence 5]
(1) Chorismate <=> Anthranilate. Chorismate + Ammonia <=> Anthranilate + Pyruvate + H2O (R00985, EC 4.1.3.27). Catalysed by anthranilate synthase component I: A284_06800; anthranilate synthase component II: A284_06795. Alternatively: Chorismate + L-Glutamine <=> Anthranilate + Pyruvate + L-Glutamate (R00986, EC 4.1.3.27). Catalysed by anthranilate synthase component I: A284_06800; anthranilate synthase component II: A284_06795.
(2) Anthranilate <=> N-(5-Phospho-D-ribosyl)anthranilate. N-(5-Phospho-D-ribosyl)anthranilate + Diphosphate <=> Anthranilate + 5-Phospho-alpha-D-ribose 1-diphosphate (R01073, EC 2.4.2.18). Catalysed by anthranilate phosphoribosyltransferase: trpD (A284_06790).
(3) N-(5-Phospho-D-ribosyl)anthranilate <=> 1-(2-Carboxyphenylamino)-1-deoxy-D-ribulose 5-phosphate (R03509, EC 5.3.1.24). Catalysed by phosphoribosylanthranilate isomerase: A284_06780.
(4) 1-(2-Carboxyphenylamino)-1-deoxy-D-ribulose 5-phosphate <=> Indoleglycerol phosphate. 1-(2-Carboxyphenylamino)-1-deoxy-D-ribulose 5-phosphate <=> Indoleglycerol phosphate + CO2 + H2O (R03508, EC 4.1.1.48). Catalysed by indole-3-glycerol phosphate synthase: trpC (A284_06785).
(5) Indoleglycerol phosphate <=> L-Tryptophan. L-Serine + Indoleglycerol phosphate <=> L-Tryptophan + D-Glyceraldehyde 3-phosphate + H2O (R02722, EC 4.2.1.20). Catalysed by tryptophan synthase alpha chain: trpA (A284_06770); tryptophan synthase beta chain: A284_06775.

[Reaction sequence 6]
(1) L-Aspartate <=> 4-Phospho-L-aspartate. ATP + L-Aspartate <=> ADP + 4-Phospho-L-aspartate (R00480, EC 2.7.2.4). Catalysed by aspartate kinase: A284_06680, A284_06995.
(2) 4-Phospho-L-aspartate <=> L-Aspartate 4-semialdehyde. L-Aspartate 4-semialdehyde + Orthophosphate + NADP+ <=> 4-Phospho-L-aspartate + NADPH + H+ (R02291, EC 1.2.1.11). Catalysed by aspartate-semialdehyde dehydrogenase: A284_06675.
(3) L-Aspartate 4-semialdehyde <=> L-Homoserine. L-Homoserine + NAD+ <=> L-Aspartate 4-semialdehyde + NADH + H+ (R01773, EC 1.1.1.3). Catalysed by homoserine dehydrogenase: A284_06990. Alternatively: L-Homoserine + NADP+ <=> L-Aspartate 4-semialdehyde + NADPH + H+ (R01775, EC 1.1.1.3). Catalysed by homoserine dehydrogenase: A284_06990.
(4) L-Homoserine <=> O-Phospho-L-homoserine. ATP + L-Homoserine <=> ADP + O-Phospho-L-homoserine (R01771, EC 2.7.1.39). Catalysed by homoserine kinase: A284_06980.
(5) O-Phospho-L-homoserine <=> L-Threonine. O-Phospho-L-homoserine + H2O <=> L-Threonine + Orthophosphate (R01466, EC 4.2.3.1). Catalysed by threonine synthase: A284_06985.

[Reaction sequence 7]
(1) L-Valine <=> 3-Methyl-2-oxobutanoic acid. Reaction R01214 (A284_10530), as in step 5 of reaction sequence 1.
(2) 3-Methyl-2-oxobutanoic acid <=> 2-Dehydropantoate. 5,10-Methylenetetrahydrofolate + 3-Methyl-2-oxobutanoic acid + H2O <=> Tetrahydrofolate + 2-Dehydropantoate (R01226, EC 2.1.2.11). Catalysed by 3-methyl-2-oxobutanoate hydroxymethyltransferase: panB (A284_01520).
(3) 2-Dehydropantoate <=> (R)-Pantoate. (R)-Pantoate + NADP+ <=> 2-Dehydropantoate + NADPH + H+ (R02472, EC 1.1.1.169). Catalysed by 2-dehydropantoate 2-reductase: A284_01515, A284_02255.
(4) New starting compound: L-Aspartate <=> beta-Alanine. L-Aspartate <=> beta-Alanine + CO2 (R00489, EC 4.1.1.11). Catalysed by aspartate 1-decarboxylase: A284_01530.
(5) (R)-Pantoate + beta-Alanine <=> Pantothenate. ATP + (R)-Pantoate + beta-Alanine <=> AMP + Diphosphate + Pantothenate (R02473, EC 6.3.2.1). Catalysed by pantoate--beta-alanine ligase: panC (A284_01525).

[Reaction sequence 8]
(1) 3-Methyl-2-oxobutanoic acid + Acetyl-CoA <=> alpha-Isopropylmalate. alpha-Isopropylmalate + CoA <=> Acetyl-CoA + 3-Methyl-2-oxobutanoic acid + H2O (R01213, EC 2.3.3.13). Catalysed by 2-isopropylmalate synthase: A284_04155.
(2) alpha-Isopropylmalate <=> (2R,3S)-3-Isopropylmalate. alpha-Isopropylmalate <=> 2-Isopropylmaleate + H2O (R03968, EC 4.2.1.33). Catalysed by 3-isopropylmalate/(R)-2-methylmalate dehydratase large subunit: A284_04145; 3-isopropylmalate/(R)-2-methylmalate dehydratase small subunit: leuD (A284_04140). Then: (2R,3S)-3-Isopropylmalate <=> 2-Isopropylmaleate + H2O (R04001, EC 4.2.1.33). Catalysed by 3-isopropylmalate/(R)-2-methylmalate dehydratase large subunit: A284_04145; 3-isopropylmalate/(R)-2-methylmalate dehydratase small subunit: leuD.
(3) (2R,3S)-3-Isopropylmalate => 4-Methyl-2-oxopentanoate. (2R,3S)-3-Isopropylmalate + NAD+ <=> (2S)-2-Isopropyl-3-oxosuccinate + NADH + H+ (R04426, EC 1.1.1.85). Catalysed by 3-isopropylmalate dehydrogenase: A284_04150. Then: 4-Methyl-2-oxopentanoate + CO2 <=> (2S)-2-Isopropyl-3-oxosuccinate (R01652). Non-enzymatic.

[Reaction sequence 9]
(1) Dimethylallyl diphosphate + Isopentenyl diphosphate <=> Geranyl diphosphate. Dimethylallyl diphosphate + Isopentenyl diphosphate <=> Diphosphate + Geranyl diphosphate (R01658, EC 2.5.1.1). Catalysed by geranylgeranyl diphosphate synthase, type II: A284_06125.
(2) Geranyl diphosphate + Isopentenyl diphosphate <=> trans,trans-Farnesyl diphosphate. Geranyl diphosphate + Isopentenyl diphosphate <=> Diphosphate + trans,trans-Farnesyl diphosphate (R02003, EC 2.5.1.10). Catalysed by geranylgeranyl diphosphate synthase, type II: A284_06125.
(3) trans,trans-Farnesyl diphosphate + Isopentenyl diphosphate <=> Geranylgeranyl diphosphate. trans,trans-Farnesyl diphosphate + Isopentenyl diphosphate <=> Diphosphate + Geranylgeranyl diphosphate (R02061, EC 2.5.1.29). Catalysed by geranylgeranyl diphosphate synthase, type II: A284_06125.

[Reaction sequence 10]
(1) L-Ornithine <=> D-Ornithine (R00672, EC 5.1.1.12). Catalysed by ornithine racemase: A284_03595.
(2) D-Ornithine + Citrate <=> N5-Citryl-D-ornithine. D-Ornithine + Citrate + ATP <=> N5-Citryl-D-ornithine + AMP + Diphosphate (R12353, EC 6.3.2.58). Catalysed by D-ornithine---citrate ligase: A284_03580.
(3) N5-Citryl-D-ornithine + Citrate <=> Staphyloferrin A. N5-Citryl-D-ornithine + Citrate + ATP <=> Staphyloferrin A + AMP + Diphosphate (R12354, EC 6.3.2.57). Catalysed by staphyloferrin A synthase: A284_03590.

[Reaction sequence 11]
(1) L-Serine <=> O-Acetyl-L-serine. L-Serine + Acetyl-CoA <=> O-Acetyl-L-serine + CoA (R00586, EC 2.3.1.30). Catalysed by serine O-acetyltransferase: A284_10705.
(2) O-Acetyl-L-serine + Hydrogen sulfide <=> L-Cysteine. O-Acetyl-L-serine + Hydrogen sulfide <=> L-Cysteine + Acetate (R00897, EC 2.5.1.47). Catalysed by cysteine synthase: A284_10785.

[Reaction sequence 12 (genes listed for only part of it)]
(1) L-Glutamate <=> L-Glutamyl-tRNA(Glu). Reaction R05578. No gene is listed for this step.
(2) L-Glutamyl-tRNA(Glu) <=> (S)-4-Amino-5-oxopentanoate. L-Glutamyl-tRNA(Glu) + NADPH + H+ <=> (S)-4-Amino-5-oxopentanoate + tRNA(Glu) + NADP+ (R04109, EC 1.2.1.70). Catalysed by glutamyl-tRNA reductase: hemA (A284_05420).
(3) (S)-4-Amino-5-oxopentanoate <=> 5-Aminolevulinate. 5-Aminolevulinate <=> (S)-4-Amino-5-oxopentanoate (R02272, EC 5.4.3.8). Catalysed by glutamate-1-semialdehyde 2,1-aminomutase: A284_04670, A284_05445.
(4) 5-Aminolevulinate <=> Porphobilinogen. 2 5-Aminolevulinate <=> Porphobilinogen + 2 H2O (R00036, EC 4.2.1.24). Catalysed by porphobilinogen synthase: A284_05440.
(5) Porphobilinogen <=> Hydroxymethylbilane. 4 Porphobilinogen + H2O <=> Hydroxymethylbilane + 4 Ammonia (R00084, EC 2.5.1.61). Catalysed by hydroxymethylbilane synthase: hemC (A284_05430).
(6) Hydroxymethylbilane <=> Uroporphyrinogen III. Hydroxymethylbilane <=> Uroporphyrinogen III + H2O (R03165, EC 4.2.1.75). Catalysed by uroporphyrinogen-III synthase: A284_05435.
(7) Uroporphyrinogen III <=> Coproporphyrinogen III. Uroporphyrinogen III <=> Coproporphyrinogen III + 4 CO2 (R03197, EC 4.1.1.37). Catalysed by uroporphyrinogen decarboxylase: hemE (A284_04825).
(8) Coproporphyrinogen III <=> Protoporphyrinogen IX. Reaction R03220 or R06895. No gene is listed for this step.
(9) Protoporphyrinogen IX <=> Protoporphyrin. Protoporphyrinogen IX + 3 Oxygen <=> Protoporphyrin + 3 Hydrogen peroxide (R03222, EC 1.3.3.4). Catalysed by protoporphyrinogen/coproporphyrinogen III oxidase: A284_04835.
(10) Protoporphyrin <=> Heme. Protoporphyrin + Fe2+ <=> Heme + 2 H+ (R00310, EC 4.98.1.1). Catalysed by protoporphyrin/coproporphyrin ferrochelatase: A284_04830.

[Reaction sequence 13 (genes listed for only part of it)]
(1) L-Glutamyl-tRNA(Glu) <=> (S)-4-Amino-5-oxopentanoate. Reaction R04109 (hemA), as in step 2 of reaction sequence 12.
(2) (S)-4-Amino-5-oxopentanoate <=> 5-Aminolevulinate. Reaction R02272 (A284_04670, A284_05445), as in step 3 of reaction sequence 12.
(3) 5-Aminolevulinate <=> Porphobilinogen. Reaction R00036 (A284_05440), as in step 4 of reaction sequence 12.
(4) Porphobilinogen <=> Hydroxymethylbilane. Reaction R00084 (hemC), as in step 5 of reaction sequence 12.
(5) Hydroxymethylbilane <=> Uroporphyrinogen III. Reaction R03165 (A284_05435), as in step 6 of reaction sequence 12.
(6) Uroporphyrinogen III <=> Precorrin 2. 2 S-Adenosyl-L-methionine + Uroporphyrinogen III <=> 2 S-Adenosyl-L-homocysteine + Precorrin 2 (R03194, EC 2.1.1.107). Catalysed by uroporphyrin-III C-methyltransferase: A284_01315, A284_02445.
(7) Precorrin 2 <=> Sirohydrochlorin. Precorrin 2 + NAD+ <=> Sirohydrochlorin + NADH + H+ (R03947, EC 1.3.1.76). Catalysed by precorrin-2 dehydrogenase: A284_01320.
(8) Sirohydrochlorin <=> Siroheme. Reaction R02864. No gene is listed for this step.

[Reaction sequence 14 (genes listed for only part of it)]
(1) L-Aspartate <=> 4-Phospho-L-aspartate. Reaction R00480 (A284_06680, A284_06995), as in step 1 of reaction sequence 6.
(2) 4-Phospho-L-aspartate <=> L-Aspartate 4-semialdehyde. Reaction R02291 (A284_06675), as in step 2 of reaction sequence 6.
(3) L-Aspartate 4-semialdehyde <=> (2S,4S)-4-Hydroxy-2,3,4,5-tetrahydrodipicolinate. L-Aspartate 4-semialdehyde + Pyruvate <=> (2S,4S)-4-Hydroxy-2,3,4,5-tetrahydrodipicolinate + H2O (R10147, EC 4.3.3.7). Catalysed by 4-hydroxy-tetrahydrodipicolinate synthase: A284_06670.
(4) (2S,4S)-4-Hydroxy-2,3,4,5-tetrahydrodipicolinate <=> 2,3,4,5-Tetrahydrodipicolinate. 2,3,4,5-Tetrahydrodipicolinate + NAD+ + H2O <=> (2S,4S)-4-Hydroxy-2,3,4,5-tetrahydrodipicolinate + NADH + H+ (R04198, EC 1.17.1.8). Catalysed by 4-hydroxy-tetrahydrodipicolinate reductase: A284_06665. Alternatively: 2,3,4,5-Tetrahydrodipicolinate + NADP+ + H2O <=> (2S,4S)-4-Hydroxy-2,3,4,5-tetrahydrodipicolinate + NADPH + H+ (R04199, EC 1.17.1.8). Catalysed by 4-hydroxy-tetrahydrodipicolinate reductase: A284_06665.
(5) 2,3,4,5-Tetrahydrodipicolinate <=> LL-2,6-Diaminoheptanedioate. Reaction R07613. No gene is listed for this step.
(6) LL-2,6-Diaminoheptanedioate <=> meso-2,6-Diaminoheptanedioate. Reaction R02735. No gene is listed for this step.
(7) meso-2,6-Diaminoheptanedioate <=> L-Lysine. meso-2,6-Diaminoheptanedioate <=> L-Lysine + CO2 (R00451, EC 4.1.1.20). Catalysed by diaminopimelate decarboxylase: A284_06645.

[Reaction sequence 15 (genes listed for only part of it)]
(1) Acetyl-CoA <=> Acetoacetyl-CoA. 2 Acetyl-CoA <=> CoA + Acetoacetyl-CoA (R00238, EC 2.3.1.9). Catalysed by acetyl-CoA C-acetyltransferase: A284_11470.
(2) Acetoacetyl-CoA + Acetyl-CoA <=> (S)-3-Hydroxy-3-methylglutaryl-CoA. (S)-3-Hydroxy-3-methylglutaryl-CoA + CoA <=> Acetyl-CoA + H2O + Acetoacetyl-CoA (R01978, EC 2.3.3.10). Catalysed by hydroxymethylglutaryl-CoA synthase: A284_01730.
(3) (S)-3-Hydroxy-3-methylglutaryl-CoA <=> (R)-Mevalonate. Reaction R02082. No gene is listed for this step.
(4) (R)-Mevalonate <=> (R)-5-Phosphomevalonate. ATP + (R)-Mevalonate <=> ADP + (R)-5-Phosphomevalonate (R02245, EC 2.7.1.36). Catalysed by mevalonate kinase: A284_10355.
(5) (R)-5-Phosphomevalonate <=> (R)-5-Diphosphomevalonate. ATP + (R)-5-Phosphomevalonate <=> ADP + (R)-5-Diphosphomevalonate (R03245, EC 2.7.4.2). Catalysed by phosphomevalonate kinase: A284_10345.
(6) (R)-5-Diphosphomevalonate <=> Isopentenyl diphosphate. ATP + (R)-5-Diphosphomevalonate <=> ADP + Orthophosphate + Isopentenyl diphosphate + CO2 (R01121, EC 4.1.1.33). Catalysed by diphosphomevalonate decarboxylase: A284_10350.
(7) Isopentenyl diphosphate <=> Dimethylallyl diphosphate (R01123, EC 5.3.3.2). Catalysed by isopentenyl-diphosphate Delta-isomerase: A284_02780.

[Reaction sequence 16 (genes listed for only part of it)]
(1) Ammonia <=> L-Glutamine. ATP + L-Glutamate + Ammonia <=> ADP + Orthophosphate + L-Glutamine (R00253, EC 6.3.1.2). Catalysed by glutamine synthetase: A284_07075.
(2) L-Glutamine <=> Carbamoyl phosphate. 2 ATP + L-Glutamine + HCO3- + H2O <=> 2 ADP + Orthophosphate + L-Glutamate + Carbamoyl phosphate (R00575, EC 6.3.5.5). Catalysed by carbamoyl-phosphate synthase large subunit: carB (A284_07595); carbamoyl-phosphate synthase small subunit: A284_07600.
(3) Carbamoyl phosphate <=> L-Citrulline. Carbamoyl phosphate + L-Ornithine <=> Orthophosphate + L-Citrulline (R01398, EC 2.1.3.3). Catalysed by ornithine carbamoyltransferase: A284_00610, A284_01215.
(4) L-Citrulline <=> N-(L-Arginino)succinate. ATP + L-Citrulline + L-Aspartate <=> AMP + Diphosphate + N-(L-Arginino)succinate (R01954, EC 6.3.4.5). Catalysed by argininosuccinate synthase: A284_08910.
(5) N-(L-Arginino)succinate <=> L-Arginine. N-(L-Arginino)succinate <=> Fumarate + L-Arginine (R01086, EC 4.3.2.1). Catalysed by argininosuccinate lyase: A284_08915.
(6) L-Arginine <=> CO2 + Ammonia. Reaction R13308. No gene is listed for this step.

[Reaction sequence 17 (genes listed for only part of it)]
(1) Acetyl-CoA + Oxaloacetate <=> Citrate. Citrate + CoA <=> Acetyl-CoA + H2O + Oxaloacetate (R00351, EC 2.3.3.1, 2.3.3.5). Catalysed by citrate synthase: A284_05315.
(2) Citrate <=> cis-Aconitate. Citrate <=> cis-Aconitate + H2O (R01325, EC 4.2.1.3). Catalysed by aconitate hydratase: A284_06880.
(3) cis-Aconitate <=> Isocitrate. Isocitrate <=> cis-Aconitate + H2O (R01900, EC 4.2.1.3). Catalysed by aconitate hydratase: A284_06880.
(4) Isocitrate <=> Glyoxylate. Reaction R00479. No gene is listed for this step.
(5) Acetyl-CoA + Glyoxylate => (S)-Malate. Reaction R00472 or R00473 then R10612. No gene is listed for this step.
(6) (S)-Malate <=> Oxaloacetate. (S)-Malate + NAD+ <=> Oxaloacetate + NADH + H+ (R00342, EC 1.1.1.37). Catalysed by malate dehydrogenase: A284_09860.

[Reaction sequence 18]
(1) Chorismate <=> Prephenate (R01715, EC 5.4.99.5). Catalysed by chorismate mutase: A284_05530; 3-deoxy-7-phosphoheptulonate synthase / chorismate mutase: A284_05095.
(2) Prephenate <=> Phenylpyruvate. Prephenate <=> Phenylpyruvate + H2O + CO2 (R01373, EC 4.2.1.51). Catalysed by prephenate dehydratase: A284_04425.
(3) Phenylpyruvate <=> L-Phenylalanine. L-Phenylalanine + 2-Oxoglutarate <=> Phenylpyruvate + L-Glutamate (R00694, EC 2.6.1.9). Catalysed by histidinol-phosphate aminotransferase: A284_09695.

[Further reactions]
- trans,trans-Farnesyl diphosphate <=> Presqualene diphosphate. 2 trans,trans-Farnesyl diphosphate <=> Diphosphate + Presqualene diphosphate (R00702, EC 2.5.1.96). Catalysed by 4,4'-diapophytoene synthase: A284_01655.
- (S)-3-Hydroxy-3-methylglutaryl-CoA <=> (R)-Mevalonate. (R)-Mevalonate + CoA + 2 NAD+ <=> (S)-3-Hydroxy-3-methylglutaryl-CoA + 2 NADH + 2 H+ (R02081, EC 1.1.1.88). Catalysed by hydroxymethylglutaryl-CoA reductase: A284_01735.
- 3-(Imidazol-4-yl)-2-oxopropyl phosphate <=> L-Histidinol phosphate. L-Histidinol phosphate + 2-Oxoglutarate <=> 3-(Imidazol-4-yl)-2-oxopropyl phosphate + L-Glutamate (R03243, EC 2.6.1.9). Catalysed by histidinol-phosphate aminotransferase: A284_09695.
- 2-Phosphoglycolate <=> Glycolate. 2-Phosphoglycolate + H2O <=> Glycolate + Orthophosphate (R01334, EC 3.1.3.18). Catalysed by phosphoglycolate phosphatase: A284_00640, A284_10435, A284_10525.
- Hydrogen peroxide <=> Oxygen. 2 Hydrogen peroxide <=> Oxygen + 2 H2O (R00009, EC 1.11.1.6). Catalysed by catalase: A284_06960.
- Glycine <=> L-Serine. 5,10-Methylenetetrahydrofolate + Glycine + H2O <=> Tetrahydrofolate + L-Serine (R00945, EC 2.1.2.1). Catalysed by glycine hydroxymethyltransferase: glyA (A284_03900).
- Hydroxypyruvate <=> D-Glycerate. D-Glycerate + NAD+ <=> Hydroxypyruvate + NADH + H+ (R01388, EC 1.1.1.26). Catalysed by glyoxylate reductase: A284_09095.
- Glycine <=> Ammonia. Glycine + Tetrahydrofolate + NAD+ <=> 5,10-Methylenetetrahydrofolate + Ammonia + CO2 + NADH + H+ (R01221, EC 1.4.1.27). Catalysed by glycine cleavage system P protein (glycine dehydrogenase) subunit 1: A284_06035; glycine cleavage system P protein (glycine dehydrogenase) subunit 2: A284_06040; dihydrolipoyl dehydrogenase: A284_02065, A284_06140, A284_08350; glycine cleavage system T protein (aminomethyltransferase): gcvT (A284_06030); glycine cleavage system H protein: A284_09210.
- 2-Methoxy-6-all-trans-polyprenyl-1,4-benzoquinol <=> 5-Methoxy-2-methyl-3-(all-trans-polyprenyl)benzene-1,4-diol. S-Adenosyl-L-methionine + 2-Methoxy-6-all-trans-polyprenyl-1,4-benzoquinol <=> S-Adenosyl-L-homocysteine + 5-Methoxy-2-methyl-3-(all-trans-polyprenyl)benzene-1,4-diol (R09737, EC 2.1.1.201). Catalysed by demethylmenaquinone methyltransferase / 2-methoxy-6-polyprenyl-1,4-benzoquinol methylase: ubiE.
- D-Fructose 6-phosphate <=> D-Mannose 6-phosphate. D-Mannose 6-phosphate <=> D-Fructose 6-phosphate (R00772, EC 5.3.1.8). Catalysed by mannose-6-phosphate isomerase: A284_03745.
- 4-(Cytidine 5'-diphospho)-2-C-methyl-D-erythritol <=> 2-Phospho-4-(cytidine 5'-diphospho)-2-C-methyl-D-erythritol. 4-(Cytidine 5'-diphospho)-2-C-methyl-D-erythritol + ATP <=> 2-Phospho-4-(cytidine 5'-diphospho)-2-C-methyl-D-erythritol + ADP (R05634, EC 2.7.1.148). Catalysed by 4-diphosphocytidyl-2-C-methyl-D-erythritol kinase: ipk (A284_10875).
- Anthraniloyl-CoA <=> 2-Methylquinolin-4-ol. Anthraniloyl-CoA + 2 Malonyl-CoA <=> 2-Methylquinolin-4-ol + 3 CO2 + 3 CoA (R12049, EC 2.3.1.-). Catalysed by acyl carrier protein: acpP (A284_07455).
- Indoleglycerol phosphate <=> Indole. Indoleglycerol phosphate <=> Indole + D-Glyceraldehyde 3-phosphate (R02340, EC 4.2.1.20). Catalysed by tryptophan synthase alpha chain: trpA; tryptophan synthase beta chain: A284_06775.
- L-Methionine <=> S-Adenosyl-L-methionine. Orthophosphate + Diphosphate + S-Adenosyl-L-methionine <=> ATP + L-Methionine + H2O (R00177, EC 2.5.1.6). Catalysed by S-adenosylmethionine synthetase: A284_04875.
- Fe-coproporphyrin III <=> Heme. Fe-coproporphyrin III + 2 Hydrogen peroxide <=> Heme + 2 CO2 + 4 H2O (R11522, EC 1.3.98.5). Catalysed by hydrogen peroxide-dependent heme synthase: A284_10370.
- L-Arogenate <=> L-Phenylalanine. L-Arogenate <=> L-Phenylalanine + H2O + CO2 (R00691, EC 4.2.1.51). Catalysed by prephenate dehydratase: A284_04425.
- Presqualene diphosphate <=> 4,4'-Diapophytoene. Presqualene diphosphate <=> 4,4'-Diapophytoene + Diphosphate (R09793, EC 2.5.1.96). Catalysed by 4,4'-diapophytoene synthase: A284_01655.
- 4,4'-Diapophytoene <=> 4,4'-Diaponeurosporene. 4,4'-Diapophytoene + 3 FAD <=> 4,4'-Diaponeurosporene + 3 FADH2 (R07653, EC 1.3.8.2). Catalysed by 4,4'-diapophytoene desaturase: A284_01660.
- trans,trans-Farnesyl diphosphate <=> di-trans,poly-cis-Undecaprenyl diphosphate. trans,trans-Farnesyl diphosphate + 8 Isopentenyl diphosphate <=> di-trans,poly-cis-Undecaprenyl diphosphate + 8 Diphosphate (R06447, EC 2.5.1.31). Catalysed by undecaprenyl diphosphate synthase: A284_07320.
- trans,trans-Farnesyl diphosphate <=> all-trans-Heptaprenyl diphosphate. trans,trans-Farnesyl diphosphate + 4 Isopentenyl diphosphate <=> all-trans-Heptaprenyl diphosphate + 4 Diphosphate (R09247, EC 2.5.1.30). Catalysed by heptaprenyl diphosphate synthase component 1: A284_06320; heptaprenyl diphosphate synthase component 2: A284_06330.
- Acyl-carrier protein + Malonyl-CoA <=> Malonyl-[acyl-carrier protein]. Malonyl-CoA + Acyl-carrier protein <=> CoA + Malonyl-[acyl-carrier protein] (R01626, EC 2.3.1.39). Catalysed by [acyl-carrier-protein] S-malonyltransferase: A284_07465.
- Acetyl-CoA <=> Malonyl-CoA. ATP + Acetyl-CoA + HCO3- <=> ADP + Orthophosphate + Malonyl-CoA (R00742, EC 6.4.1.2). Catalysed by acetyl-CoA carboxylase, biotin carboxylase subunit: A284_05710, A284_06100; acetyl-CoA carboxylase carboxyl transferase subunit alpha: A284_05295; acetyl-CoA carboxylase carboxyl transferase subunit beta: A284_05290; acetyl-CoA carboxylase biotin carboxyl carrier protein: A284_05705, A284_06095.
- Acetaldehyde <=> Acetate. Acetaldehyde + NAD+ + H2O <=> Acetate + NADH + H+ (R00710, EC 1.2.1.3). Catalysed by aldehyde dehydrogenase (NAD+): A284_01890, A284_03855.
- Acetate <=> Acetyl-CoA. ATP + Acetate + CoA <=> AMP + Diphosphate + Acetyl-CoA (R00235, EC 6.2.1.1). Catalysed by acetyl-CoA synthetase: A284_01405, A284_05115.
- Malonyl-CoA <=> Dodecanoyl-[acyl-carrier protein]. Malonyl-CoA + Acetyl-CoA <=> Dodecanoyl-[acyl-carrier protein] (R11671). Catalysed by 3-oxoacyl-[acyl-carrier protein] reductase: A284_07220, A284_07460; enoyl-[acyl-carrier protein] reductase I: A284_08720; [acyl-carrier-protein] S-malonyltransferase: A284_07465.
- Oxaloacetate <=> Phosphoenolpyruvate. ATP + Oxaloacetate <=> ADP + Phosphoenolpyruvate + CO2 (R00341, EC 4.1.1.49). Catalysed by phosphoenolpyruvate carboxykinase (ATP): A284_04870.
- Phosphoenolpyruvate + Glycerone <=> Pyruvate + Glycerone phosphate (R01012, EC 2.7.1.121). Catalysed by phosphoenolpyruvate---glycerone phosphotransferase subunit DhaK: A284_10080.
- sn-Glycerol 1-phosphate <=> Heptaprenylglyceryl phosphate. sn-Glycerol 1-phosphate + all-trans-Heptaprenyl diphosphate <=> Heptaprenylglyceryl phosphate + Diphosphate (R12699, EC 2.5.1.-). Catalysed by heptaprenylglyceryl phosphate synthase: A284_04465.
- Heptaprenylglycerol <=> Diacetylheptaprenylglycerol. Heptaprenylglycerol + 2 Acetyl-CoA <=> Diacetylheptaprenylglycerol + 2 CoA (R12701, EC 2.3.1.-). Catalysed by heptaprenylglycerol acetyltransferase: A284_09500.
- Pyruvate <=> Phosphoenolpyruvate. ATP + Pyruvate <=> ADP + Phosphoenolpyruvate (R00200, EC 2.7.1.40). Catalysed by pyruvate kinase: A284_05305.
- Pyruvate <=> Acetyl-CoA. Pyruvate + CoA + NAD+ <=> Acetyl-CoA + CO2 + NADH + H+ (R00209, EC 1.2.1.104). Catalysed by pyruvate dehydrogenase E1 component subunit alpha: A284_08365; pyruvate dehydrogenase E1 component subunit beta: A284_08360; dihydrolipoyl dehydrogenase: A284_02065, A284_06140, A284_08350; pyruvate dehydrogenase E2 component (dihydrolipoyllysine-residue acetyltransferase): A284_02080, A284_08355.

This pathway is Biosynthesis of secondary metabolites - Staphylococcus warneri.
KEGG pathway swa01110
Class: Pathway map
